AGORA2 Blautia nov ERR1204065: Nucleotide salvage pathway
Organism: Blautia nov ERR1204065
4 reactions and 3 genes.

reaction | equation | compartment | EC | gene rule | PMID
ADPT: Adenine Phosphoribosyltransferase | Adenine + 5-Phospho-alpha-D-ribose 1-diphosphate => AMP + Diphosphate | cytosol | 2.4.2.7, 2.4.2.8 | ERR1204065.contigs.RAST.CDS.3157 | -
GUAPRT: Guanine Phosphoribosyltransferase | Guanine + 5-Phospho-alpha-D-ribose 1-diphosphate => GMP + Diphosphate | cytosol | 2.4.2.22, 2.4.2.7, 2.4.2.8 | ERR1204065.contigs.RAST.CDS.2090 | -
HXPRT: Hypoxanthine Phosphoribosyltransferase (Hypoxanthine) | Hypoxanthine + 5-Phospho-alpha-D-ribose 1-diphosphate => IMP + Diphosphate | cytosol | 2.4.2.8 | ERR1204065.contigs.RAST.CDS.2090 | -
UPPRT: uracil phosphoribosyltransferase | 5-Phospho-alpha-D-ribose 1-diphosphate + uracil => Diphosphate + UMP | cytosol | 2.4.2.9 | ERR1204065.contigs.RAST.CDS.648 and unknown gene | -

Genes: ERR1204065.contigs.RAST.CDS.3157, ERR1204065.contigs.RAST.CDS.2090, ERR1204065.contigs.RAST.CDS.648